AGORA 1.03 Campylobacter hominis ATCC BAA-381: genome-scale metabolic model of Campylobacter hominis ATCC BAA-381
AGORA reconstructs the metabolism of human gut microbes semi-automatically (Magnusdottir et al. 2017, PMID 27893703).

The model has 941 reactions, 895 metabolites and 471 genes. Metabolites by compartment: cytosol 839, extracellular space 56.

Subsystems (reactions, genes):
- Glycerophospholipid metabolism: 169, 14
- Fatty acid synthesis: 122, 9
- Exchange/demand reaction: 68, 98
- Transport, extracellular: 63, 34
- Nucleotide interconversion: 49, 17
- Cell wall biosynthesis: 31, 19
- Lipopolysaccharide biosynthesis: 30, 8
- Folate metabolism: 24, 17
- Valine, leucine, and isoleucine metabolism: 22, 11
- Citric acid cycle: 19, 18
- Peptide metabolism: 18, 4
- Arginine and proline metabolism: 17, 13
- Terpenoid backbone biosynthesis: 15, 9
- Ubiquinone and other terpenoid-quinone biosynthesis: 14, 1
- Methionine and cysteine metabolism: 12, 7
- Glycine, serine, alanine, and threonine metabolism: 12, 12
- Histidine metabolism: 12, 13
- Reactions with no subsystem: 12, 29
- Glycolysis/gluconeogenesis: 12, 11
- Purine synthesis: 11, 11
- Pyrimidine synthesis: 11, 11
- Phenylalanine metabolism: 11, 10
- Lysine metabolism: 10, 8
- Vitamin B12 metabolism: 10, 1
- CoA synthesis: 10, 8
- Vitamin B2 metabolism: 10, 7
- Tryptophan metabolism: 9, 7
- Heme synthesis: 8, 7
- NAD metabolism: 8, 5
- Pyruvate metabolism: 7, 8
- Alanine and aspartate metabolism: 7, 10
- Biotin metabolism: 7, 7
- Pentose phosphate pathway: 7, 7
- Aminosugar metabolism: 7, 6
- Vitamin B6 metabolism: 6, 5
- Glyoxylate and dicarboxylate metabolism: 6, 1
- Urea cycle: 4, 3
- Glutamate metabolism: 4, 3
- Oxidative phosphorylation: 4, 5
- Cholesterol metabolism: 4, 3
- Tyrosine metabolism: 4, 2
- Pyrimidine catabolism: 4, 1
- Thiamine metabolism: 4, 8
- Purine catabolism: 3, 2
- Pentose and glucuronate interconversions: 3, 5
- Propanoate metabolism: 3, 3
- Butanoate metabolism: 3, 2
- Tetrahydrobiopterin metabolism: 3, 2
- Nitrogen metabolism: 3, 0
- Unassigned: 3, 1
- Aminobenzoate degradation: 2, 4
- Fatty acid oxidation: 2, 3
- Nucleotide salvage pathway: 2, 2
- Glutathione metabolism: 2, 4
- Fructose and mannose metabolism: 2, 4
- Nucleotide sugar metabolism: 2, 0
- Galactose metabolism: 2, 2
- tRNA Charging: 2, 2
- Others: 2, 2
- ROS detoxification: 2, 2
- beta-Alanine metabolism: 1, 1
- Miscellaneous: 1, 1
- Naphthalene degradation: 1, 1
- Biosynthesis of siderophore group nonribosomal peptides: 1, 1
- Selenoamino acid metabolism: 1, 1
- Sulfur metabolism: 1, 2

Biomass reaction biomass345: 0.0030965 10-Formyltetrahydrofolate + 0.0030965 2-Demethylmenaquinone 8 + 0.0030965 5-Methyltetrahydrofolate + 0.0030965 acyl carrier protein + 0.025011 Peptidoglycan polymer (n subunits) + 0.0030965 Adenosylcobalamin + 0.42793 L-alanine + 0.0030965 S-Adenosyl-L-methionine + 0.2467 L-argininium(1+) + 0.20083 L-asparagine + 0.20083 L-aspartate(1-) + 40.1102 ATP + 0.0030965 calcium(2+) + 0.0030965 Chloride + 0.010648 cardiolipin (tetraoctadecanoyl, n-C18:0) + 0.010648 cardiolipin (14-methyl-hexadecanoyl, anteiso-C17) + 0.010648 cardiolipin (15-methyl-hexadecanoyl, iso-C17) + 0.0030965 Coenzyme A + 0.0030965 Co2+ + 0.025011 core oligosaccharide lipid A + 0.084104 CTP + 0.0030965 Cu2+ + 0.076146 L-cysteine + 0.016021 dATP + 0.016021 dCTP + 0.016021 dGTP + DNA replication + 0.016021 dTTP + 0.0030965 Flavin adenine dinucleotide oxidized + 0.0030965 Fe2+ + 0.0030965 Fe3+ + 0.21909 L-glutamine + 0.21909 L-glutamate(1-) + 0.50987 Glycine + 0.0030965 Reduced glutathione + 0.13541 GTP + 35.5403 Water + 0.079264 L-histidine + 0.2418 L-isoleucine + 0.0030965 potassium + 0.37539 L-leucine + 0.28544 L-lysinium(1+) + 0.1278 L-methionine + 0.0030965 magnesium + 0.0030965 Mn2+ + 0.0030965 Menaquinone 8 + 0.0030965 Nicotinamide adenine dinucleotide + 0.0030965 Nicotinamide adenine dinucleotide phosphate + 0.010648 phosphatidylethanolamine (dioctadecanoyl, n-C18:0) + 0.010648 Phosphatidylethanolamine (14-methyl-hexadecanoyl, anteiso-C17) + 0.010648 Phosphatidylethanolamine (15-methyl-hexadecanoyl, iso-C17) + 0.010648 Phosphatidylglycerol (dioctadecanoyl, n-C18:0) + 0.010648 Phosphatidylglycerol (14-methyl-hexadecanoyl, anteiso-C17) + 0.010648 Phosphatidylglycerol (15-methyl-hexadecanoyl, iso-C17) + 0.15452 L-phenylalanine + 0.0030965 Protoheme + 0.18435 L-proline + Protein biosynthesis + 0.0030965 Putrescine + 0.0030965 Pyridoxal 5-phosphate + 0.0030965 Ubiquinone-8 + 0.0030965 Riboflavin + RNA transcription + 0.17946 L-serine + 0.0030965 Siroheme + 0.0030965 sulfate + 0.0030965 Spermidine + 0.0030965 5,6,7,8-Tetrahydrofolate + 0.0030965 Thiamine diphosphate + 0.21107 L-threonine + 0.047202 L-tryptophan + 0.12068 L-tyrosine + 0.025011 Undecaprenyl diphosphate + 0.090832 UTP + 0.35223 L-valine + 0.0030965 Zinc => 0.025011 Peptidoglycan polymer (n-1 subunits) + 40 ADP + 0.0030965 apoprotein + Produced biomass + 0.0030965 Cobinamide + 0.0030965 5,6-Dimethylbenzimidazole + 40 proton + 39.9969 hydrogenphosphate + 0.4846 Diphosphate